Nicotinate and nicotinamide metabolism in Neisseria lactamica
Subsystem of 486.36 (emmamglass/PATHGENN), a genome-scale metabolic model of Neisseria lactamica. It holds 13 reactions and 19 genes.
The model file names no subsystems; reactions are grouped by the subsystem or pathway that their identifiers have in BiGG, VMH, KEGG or MetaCyc, so a group may be only a fragment of its pathway.
The model names genes by KEGG entries, such as gdj:Gdia_1083. These are probably homologs, not this organism's own genes.

- Nicotinamide ribonucleotide + ATP ⇌ NAD + PPi in the cytosol. Atp:Nicotinamide-Nucleotide Adenylyltransferase, Nucleus (EC 2.7.7.1, 2.7.7.18), encoded by gdj:Gdia_1083 or nla:NLA_3530.
- H2O + Nicotinamide ribonucleotide ⇌ N-Ribosylnicotinamide + Phosphate in the cytosol. Nicotinamide ribonucleotide phosphohydrolase (EC 3.1.3.5), encoded by tco:Theco_3574 or bana:BARAN1_0251 or nmd:NMBG2136_1373.
- O2 + L-Aspartate → Iminoaspartate + H2O2 in the cytosol. L-Aspartate Oxidase (EC 1.4.3.16), encoded by azc:AZC_0122 or nla:NLA_4450.
- Glycerone-phosphate + Iminoaspartate → 2 H2O + Phosphate + H+ + Quinolinate in the cytosol. Quinolinate Synthase (EC 2.5.1.72), encoded by saga:M5M_19155 or nsf:FAH66_04170.
- H2O + Nicotinamide ribonucleotide ⇌ NH3 + Nicotinate ribonucleotide in the cytosol. Nicotinamide-D-ribonucleotide amidohydrolase (EC 3.5.1.42), encoded by nme:NMB0043 or mbd:MEBOL_004984.
- Nicotinate ribonucleotide + ATP → Deamido-NAD + PPi in the cytosol. Atp:Nicotinamide-Nucleotide Adenylyltransferase, Nucleus (EC 2.7.7.1, 2.7.7.18), encoded by gdj:Gdia_1083 or nla:NLA_3530.
- ATP + NH3 + Deamido-NAD → NAD + PPi + AMP + 2 H+ in the cytosol. Nad(+) Synthetase (EC 6.3.1.5, 6.3.5.1), encoded by nla:NLA_12060.
- H2O + ATP + L-Glutamine + Deamido-NAD → NAD + PPi + AMP + L-Glutamate + 2 H+ in the cytosol. Nad(+) Synthase (Glutamine-Hydrolysing) (EC 6.3.5.1), encoded by lhk:LHK_01269.
- H2O + Nicotinate ribonucleotide → Nicotinate D-ribonucleoside + Phosphate in the cytosol. Nicotinate D-ribonucleotide phosphohydrolase (EC 3.1.3.5), encoded by tco:Theco_3574 or bana:BARAN1_0251 or nmd:NMBG2136_1373.
- PPi + Nicotinate ribonucleotide ⇌ Niacin + PRPP in the cytosol. Nicotinate Phosphoribosyltransferase (EC 2.4.2.11), encoded by nla:NLA_7740 or aaxa:NCTC10138_01451.
- Nicotinamide + H2O ⇌ NH3 + Niacin in the cytosol. Nicotinamidase (EC 3.5.1.19, 3.5.1.4), encoded by nmc:NMC2135.
- ATP + NAD ⇌ NADP + ADP + H+ in the cytosol. Rxnbwi-19.X (EC 2.7.1.23), encoded by nla:NLA_14230.
- NAD + NADPH ⇌ NADH + NADP in the cytosol. Nad(P)(+) Transhydrogenase (B-Specific) (EC 1.6.1.1, 1.6.1.2, 1.6.1.3), encoded by nla:NLA_5150 or nla:NLA_5130.